Reactions with no subsystem in Roseburia hominis (part 5 of 6)
Subsystem of Roseburia hominis A2-183 (liaochen1988/DFdynamics), a genome-scale metabolic model of Roseburia hominis. It holds 949 reactions and 29 genes.

648. released mucin-type O-glycan No 93 exchange
   released mucin-type O-glycan No 93 ⇌  (extracellular)
   Genes: exchange_reaction

649. Alpha-L-fucosidase, mucin-type O-glycans, extracellular
   released mucin-type O-glycan No 93 + H2O → released mucin-type O-glycan No 111 + L-fucose  (extracellular)
   Genes: 536231.5.peg.2317

650. Alpha-L-fucosidase, mucin-type O-glycans, extracellular
   released mucin-type O-glycan No 37 + H2O → released mucin-type O-glycan No 85 + L-fucose  (extracellular)
   Genes: 536231.5.peg.2317

651. Beta-galactosidase, mucin-type O-glycans, extracellular
   released mucin-type O-glycan No 85 + H2O → released mucin-type O-glycan No 155 + D-Galactose  (extracellular)
   Genes: 536231.5.peg.642 or 536231.5.peg.652 or 536231.5.peg.660 or 536231.5.peg.761 or 536231.5.peg.1247 or 536231.5.peg.1252 or 536231.5.peg.2316 or 536231.5.peg.2809 or 536231.5.peg.2827 or 536231.5.peg.3145 or 536231.5.peg.3275 or 536231.5.peg.3888

652. released mucin-type O-glycan No 155 exchange
   released mucin-type O-glycan No 155 ⇌  (extracellular)
   Genes: exchange_reaction

653. Alpha-L-fucosidase, mucin-type O-glycans, extracellular
   released mucin-type O-glycan No 155 + H2O → released mucin-type O-glycan No 156 + L-fucose  (extracellular)
   Genes: 536231.5.peg.2317

654. released mucin-type O-glycan No 156 exchange
   released mucin-type O-glycan No 156 ⇌  (extracellular)
   Genes: exchange_reaction

655. released mucin-type O-glycan No 85 exchange
   released mucin-type O-glycan No 85 ⇌  (extracellular)
   Genes: exchange_reaction

656. Alpha-L-fucosidase, mucin-type O-glycans, extracellular
   released mucin-type O-glycan No 85 + H2O → released mucin-type O-glycan No 110 + L-fucose  (extracellular)
   Genes: 536231.5.peg.2317

657. Beta-galactosidase, mucin-type O-glycans, extracellular
   released mucin-type O-glycan No 110 + H2O → released mucin-type O-glycan No 156 + D-Galactose  (extracellular)
   Genes: 536231.5.peg.642 or 536231.5.peg.652 or 536231.5.peg.660 or 536231.5.peg.761 or 536231.5.peg.1247 or 536231.5.peg.1252 or 536231.5.peg.2316 or 536231.5.peg.2809 or 536231.5.peg.2827 or 536231.5.peg.3145 or 536231.5.peg.3275 or 536231.5.peg.3888

658. released mucin-type O-glycan No 110 exchange
   released mucin-type O-glycan No 110 ⇌  (extracellular)
   Genes: exchange_reaction

659. Alpha-L-fucosidase, mucin-type O-glycans, extracellular
   released mucin-type O-glycan No 37 + H2O → released mucin-type O-glycan No 86 + L-fucose  (extracellular)
   Genes: 536231.5.peg.2317

660. released mucin-type O-glycan No 86 exchange
   released mucin-type O-glycan No 86 ⇌  (extracellular)
   Genes: exchange_reaction

661. Alpha-L-fucosidase, mucin-type O-glycans, extracellular
   released mucin-type O-glycan No 86 + H2O → released mucin-type O-glycan No 110 + L-fucose  (extracellular)
   Genes: 536231.5.peg.2317

662. Alpha-L-fucosidase, mucin-type O-glycans, extracellular
   released mucin-type O-glycan No 38 + H2O → released mucin-type O-glycan No 84 + L-fucose  (extracellular)
   Genes: 536231.5.peg.2317

663. Alpha-L-fucosidase, mucin-type O-glycans, extracellular
   released mucin-type O-glycan No 38 + H2O → released mucin-type O-glycan No 87 + L-fucose  (extracellular)
   Genes: 536231.5.peg.2317

664. released mucin-type O-glycan No 87 exchange
   released mucin-type O-glycan No 87 ⇌  (extracellular)
   Genes: exchange_reaction

665. Alpha-L-fucosidase, mucin-type O-glycans, extracellular
   released mucin-type O-glycan No 87 + H2O → released mucin-type O-glycan No 109 + L-fucose  (extracellular)
   Genes: 536231.5.peg.2317

666. Alpha-L-fucosidase, mucin-type O-glycans, extracellular
   released mucin-type O-glycan No 40 + H2O → released mucin-type O-glycan No 80 + L-fucose  (extracellular)
   Genes: 536231.5.peg.2317

667. Beta-galactosidase, mucin-type O-glycans, extracellular
   released mucin-type O-glycan No 80 + H2O → released mucin-type O-glycan No 149 + D-Galactose  (extracellular)
   Genes: 536231.5.peg.642 or 536231.5.peg.652 or 536231.5.peg.660 or 536231.5.peg.761 or 536231.5.peg.1247 or 536231.5.peg.1252 or 536231.5.peg.2316 or 536231.5.peg.2809 or 536231.5.peg.2827 or 536231.5.peg.3145 or 536231.5.peg.3275 or 536231.5.peg.3888

668. Beta-N-acetylhexosaminidase, mucin-type O-glycans, extracellular
   released mucin-type O-glycan No 149 + H2O → released mucin-type O-glycan No 143 + N-acetyl-D-glucosamine  (extracellular)
   Genes: 536231.5.peg.423 or 536231.5.peg.1506

669. released mucin-type O-glycan No 149 exchange
   released mucin-type O-glycan No 149 ⇌  (extracellular)
   Genes: exchange_reaction

670. Alpha-L-fucosidase, mucin-type O-glycans, extracellular
   released mucin-type O-glycan No 149 + H2O → released mucin-type O-glycan No 154 + L-fucose  (extracellular)
   Genes: 536231.5.peg.2317

671. Beta-N-acetylhexosaminidase, mucin-type O-glycans, extracellular
   released mucin-type O-glycan No 80 + H2O → released mucin-type O-glycan No 28 + N-acetyl-D-glucosamine  (extracellular)
   Genes: 536231.5.peg.423 or 536231.5.peg.1506

672. released mucin-type O-glycan No 80 exchange
   released mucin-type O-glycan No 80 ⇌  (extracellular)
   Genes: exchange_reaction

673. Alpha-L-fucosidase, mucin-type O-glycans, extracellular
   released mucin-type O-glycan No 80 + H2O → released mucin-type O-glycan No 83 + L-fucose  (extracellular)
   Genes: 536231.5.peg.2317

674. Alpha-L-fucosidase, mucin-type O-glycans, extracellular
   released mucin-type O-glycan No 40 + H2O → released mucin-type O-glycan No 32 + L-fucose  (extracellular)
   Genes: 536231.5.peg.2317

675. Alpha-L-fucosidase, mucin-type O-glycans, extracellular
   released mucin-type O-glycan No 41 + H2O → released mucin-type O-glycan No 89 + L-fucose  (extracellular)
   Genes: 536231.5.peg.2317

676. Beta-N-acetylhexosaminidase, mucin-type O-glycans, extracellular
   released mucin-type O-glycan No 89 + H2O → released mucin-type O-glycan No 109 + N-acetyl-D-glucosamine  (extracellular)
   Genes: 536231.5.peg.423 or 536231.5.peg.1506

677. released mucin-type O-glycan No 89 exchange
   released mucin-type O-glycan No 89 ⇌  (extracellular)
   Genes: exchange_reaction

678. Alpha-L-fucosidase, mucin-type O-glycans, extracellular
   released mucin-type O-glycan No 42 + H2O → released mucin-type O-glycan No 104 + L-fucose  (extracellular)
   Genes: 536231.5.peg.2317

679. Alpha-galactosidase, mucin-type O-glycans, extracellular
   released mucin-type O-glycan No 104 + H2O → released mucin-type O-glycan No 91 + D-Galactose  (extracellular)
   Genes: 536231.5.peg.370 or 536231.5.peg.637 or 536231.5.peg.758 or 536231.5.peg.1240 or 536231.5.peg.1255

680. Alpha-galactosidase, mucin-type O-glycans, extracellular
   released mucin-type O-glycan No 104 + H2O → released mucin-type O-glycan No 96 + D-Galactose  (extracellular)
   Genes: 536231.5.peg.370 or 536231.5.peg.637 or 536231.5.peg.758 or 536231.5.peg.1240 or 536231.5.peg.1255

681. released mucin-type O-glycan No 104 exchange
   released mucin-type O-glycan No 104 ⇌  (extracellular)
   Genes: exchange_reaction

682. Alpha-L-fucosidase, mucin-type O-glycans, extracellular
   released mucin-type O-glycan No 104 + H2O → released mucin-type O-glycan No 114 + L-fucose  (extracellular)
   Genes: 536231.5.peg.2317

683. Alpha-galactosidase, mucin-type O-glycans, extracellular
   released mucin-type O-glycan No 114 + H2O → released mucin-type O-glycan No 97 + D-Galactose  (extracellular)
   Genes: 536231.5.peg.370 or 536231.5.peg.637 or 536231.5.peg.758 or 536231.5.peg.1240 or 536231.5.peg.1255

684. Alpha-galactosidase, mucin-type O-glycans, extracellular
   released mucin-type O-glycan No 114 + H2O → released mucin-type O-glycan No 112 + D-Galactose  (extracellular)
   Genes: 536231.5.peg.370 or 536231.5.peg.637 or 536231.5.peg.758 or 536231.5.peg.1240 or 536231.5.peg.1255

685. released mucin-type O-glycan No 114 exchange
   released mucin-type O-glycan No 114 ⇌  (extracellular)
   Genes: exchange_reaction

686. Alpha-L-fucosidase, mucin-type O-glycans, extracellular
   released mucin-type O-glycan No 42 + H2O → released mucin-type O-glycan No 105 + L-fucose  (extracellular)
   Genes: 536231.5.peg.2317

687. Alpha-galactosidase, mucin-type O-glycans, extracellular
   released mucin-type O-glycan No 105 + H2O → released mucin-type O-glycan No 94 + D-Galactose  (extracellular)
   Genes: 536231.5.peg.370 or 536231.5.peg.637 or 536231.5.peg.758 or 536231.5.peg.1240 or 536231.5.peg.1255

688. Alpha-galactosidase, mucin-type O-glycans, extracellular
   released mucin-type O-glycan No 105 + H2O → released mucin-type O-glycan No 95 + D-Galactose  (extracellular)
   Genes: 536231.5.peg.370 or 536231.5.peg.637 or 536231.5.peg.758 or 536231.5.peg.1240 or 536231.5.peg.1255

689. released mucin-type O-glycan No 105 exchange
   released mucin-type O-glycan No 105 ⇌  (extracellular)
   Genes: exchange_reaction

690. Alpha-L-fucosidase, mucin-type O-glycans, extracellular
   released mucin-type O-glycan No 105 + H2O → released mucin-type O-glycan No 114 + L-fucose  (extracellular)
   Genes: 536231.5.peg.2317

691. Alpha-L-fucosidase, mucin-type O-glycans, extracellular
   released mucin-type O-glycan No 47 + H2O → released mucin-type O-glycan No 82 + L-fucose  (extracellular)
   Genes: 536231.5.peg.2317

692. Beta-galactosidase, mucin-type O-glycans, extracellular
   released mucin-type O-glycan No 82 + H2O → released mucin-type O-glycan No 153 + D-Galactose  (extracellular)
   Genes: 536231.5.peg.642 or 536231.5.peg.652 or 536231.5.peg.660 or 536231.5.peg.761 or 536231.5.peg.1247 or 536231.5.peg.1252 or 536231.5.peg.2316 or 536231.5.peg.2809 or 536231.5.peg.2827 or 536231.5.peg.3145 or 536231.5.peg.3275 or 536231.5.peg.3888

693. released mucin-type O-glycan No 153 exchange
   released mucin-type O-glycan No 153 ⇌  (extracellular)
   Genes: exchange_reaction

694. released mucin-type O-glycan No 82 exchange
   released mucin-type O-glycan No 82 ⇌  (extracellular)
   Genes: exchange_reaction

695. Alpha-L-fucosidase, mucin-type O-glycans, extracellular
   released mucin-type O-glycan No 50 + H2O → released mucin-type O-glycan No 48 + L-fucose  (extracellular)
   Genes: 536231.5.peg.2317

696. Beta-galactosidase, mucin-type O-glycans, extracellular
   released mucin-type O-glycan No 48 + H2O → Alpha-2,6-N-acetylneuraminate-N-acetylgalactosamine + D-Galactose  (extracellular)
   Genes: 536231.5.peg.642 or 536231.5.peg.652 or 536231.5.peg.660 or 536231.5.peg.761 or 536231.5.peg.1247 or 536231.5.peg.1252 or 536231.5.peg.2316 or 536231.5.peg.2809 or 536231.5.peg.2827 or 536231.5.peg.3145 or 536231.5.peg.3275 or 536231.5.peg.3888

697. released mucin-type O-glycan No 48 exchange
   released mucin-type O-glycan No 48 ⇌  (extracellular)
   Genes: exchange_reaction

698. Alpha-L-fucosidase, mucin-type O-glycans, extracellular
   released mucin-type O-glycan No 56 + H2O → released mucin-type O-glycan No 106 + L-fucose  (extracellular)
   Genes: 536231.5.peg.2317

699. Alpha-galactosidase, mucin-type O-glycans, extracellular
   released mucin-type O-glycan No 106 + H2O → released mucin-type O-glycan No 99 + D-Galactose  (extracellular)
   Genes: 536231.5.peg.370 or 536231.5.peg.637 or 536231.5.peg.758 or 536231.5.peg.1240 or 536231.5.peg.1255

700. Beta-galactosidase, mucin-type O-glycans, extracellular
   released mucin-type O-glycan No 106 + H2O → released mucin-type O-glycan No 172 + D-Galactose  (extracellular)
   Genes: 536231.5.peg.642 or 536231.5.peg.652 or 536231.5.peg.660 or 536231.5.peg.761 or 536231.5.peg.1247 or 536231.5.peg.1252 or 536231.5.peg.2316 or 536231.5.peg.2809 or 536231.5.peg.2827 or 536231.5.peg.3145 or 536231.5.peg.3275 or 536231.5.peg.3888

701. Alpha-galactosidase, mucin-type O-glycans, extracellular
   released mucin-type O-glycan No 172 + H2O → released mucin-type O-glycan No 161 + D-Galactose  (extracellular)
   Genes: 536231.5.peg.370 or 536231.5.peg.637 or 536231.5.peg.758 or 536231.5.peg.1240 or 536231.5.peg.1255

702. released mucin-type O-glycan No 172 exchange
   released mucin-type O-glycan No 172 ⇌  (extracellular)
   Genes: exchange_reaction

703. Alpha-L-fucosidase, mucin-type O-glycans, extracellular
   released mucin-type O-glycan No 172 + H2O → released mucin-type O-glycan No 173 + L-fucose  (extracellular)
   Genes: 536231.5.peg.2317

704. Alpha-galactosidase, mucin-type O-glycans, extracellular
   released mucin-type O-glycan No 173 + H2O → released mucin-type O-glycan No 163 + D-Galactose  (extracellular)
   Genes: 536231.5.peg.370 or 536231.5.peg.637 or 536231.5.peg.758 or 536231.5.peg.1240 or 536231.5.peg.1255

705. released mucin-type O-glycan No 173 exchange
   released mucin-type O-glycan No 173 ⇌  (extracellular)
   Genes: exchange_reaction

706. released mucin-type O-glycan No 106 exchange
   released mucin-type O-glycan No 106 ⇌  (extracellular)
   Genes: exchange_reaction

707. Alpha-L-fucosidase, mucin-type O-glycans, extracellular
   released mucin-type O-glycan No 106 + H2O → released mucin-type O-glycan No 115 + L-fucose  (extracellular)
   Genes: 536231.5.peg.2317

708. Alpha-galactosidase, mucin-type O-glycans, extracellular
   released mucin-type O-glycan No 115 + H2O → released mucin-type O-glycan No 113 + D-Galactose  (extracellular)
   Genes: 536231.5.peg.370 or 536231.5.peg.637 or 536231.5.peg.758 or 536231.5.peg.1240 or 536231.5.peg.1255

709. Beta-galactosidase, mucin-type O-glycans, extracellular
   released mucin-type O-glycan No 115 + H2O → released mucin-type O-glycan No 173 + D-Galactose  (extracellular)
   Genes: 536231.5.peg.642 or 536231.5.peg.652 or 536231.5.peg.660 or 536231.5.peg.761 or 536231.5.peg.1247 or 536231.5.peg.1252 or 536231.5.peg.2316 or 536231.5.peg.2809 or 536231.5.peg.2827 or 536231.5.peg.3145 or 536231.5.peg.3275 or 536231.5.peg.3888

710. released mucin-type O-glycan No 115 exchange
   released mucin-type O-glycan No 115 ⇌  (extracellular)
   Genes: exchange_reaction

711. Alpha-L-fucosidase, mucin-type O-glycans, extracellular
   released mucin-type O-glycan No 56 + H2O → released mucin-type O-glycan No 107 + L-fucose  (extracellular)
   Genes: 536231.5.peg.2317

712. Alpha-galactosidase, mucin-type O-glycans, extracellular
   released mucin-type O-glycan No 107 + H2O → released mucin-type O-glycan No 98 + D-Galactose  (extracellular)
   Genes: 536231.5.peg.370 or 536231.5.peg.637 or 536231.5.peg.758 or 536231.5.peg.1240 or 536231.5.peg.1255

713. released mucin-type O-glycan No 107 exchange
   released mucin-type O-glycan No 107 ⇌  (extracellular)
   Genes: exchange_reaction

714. Alpha-L-fucosidase, mucin-type O-glycans, extracellular
   released mucin-type O-glycan No 107 + H2O → released mucin-type O-glycan No 115 + L-fucose  (extracellular)
   Genes: 536231.5.peg.2317

715. Alpha-L-fucosidase, mucin-type O-glycans, extracellular
   released mucin-type O-glycan No 59 + H2O → released mucin-type O-glycan No 8 + L-fucose  (extracellular)
   Genes: 536231.5.peg.2317

716. released mucin-type O-glycan No 8 exchange
   released mucin-type O-glycan No 8 ⇌  (extracellular)
   Genes: exchange_reaction

717. Alpha-L-fucosidase, mucin-type O-glycans, extracellular
   released mucin-type O-glycan No 60 + H2O → released mucin-type O-glycan No 102 + L-fucose  (extracellular)
   Genes: 536231.5.peg.2317

718. Beta-galactosidase, mucin-type O-glycans, extracellular
   released mucin-type O-glycan No 102 + H2O → released mucin-type O-glycan No 181 + D-Galactose  (extracellular)
   Genes: 536231.5.peg.642 or 536231.5.peg.652 or 536231.5.peg.660 or 536231.5.peg.761 or 536231.5.peg.1247 or 536231.5.peg.1252 or 536231.5.peg.2316 or 536231.5.peg.2809 or 536231.5.peg.2827 or 536231.5.peg.3145 or 536231.5.peg.3275 or 536231.5.peg.3888

719. Beta-N-acetylhexosaminidase, mucin-type O-glycans, extracellular
   released mucin-type O-glycan No 181 + H2O → released mucin-type O-glycan No 192 + N-acetyl-D-glucosamine  (extracellular)
   Genes: 536231.5.peg.423 or 536231.5.peg.1506

720. released mucin-type O-glycan No 192 exchange
   released mucin-type O-glycan No 192 ⇌  (extracellular)
   Genes: exchange_reaction

721. released mucin-type O-glycan No 181 exchange
   released mucin-type O-glycan No 181 ⇌  (extracellular)
   Genes: exchange_reaction

722. released mucin-type O-glycan No 102 exchange
   released mucin-type O-glycan No 102 ⇌  (extracellular)
   Genes: exchange_reaction

723. Alpha-L-fucosidase, mucin-type O-glycans, extracellular
   released mucin-type O-glycan No 61 + H2O → released mucin-type O-glycan No 58 + L-fucose  (extracellular)
   Genes: 536231.5.peg.2317

724. Beta-galactosidase, mucin-type O-glycans, extracellular
   released mucin-type O-glycan No 58 + H2O → released mucin-type O-glycan No 16 + D-Galactose  (extracellular)
   Genes: 536231.5.peg.642 or 536231.5.peg.652 or 536231.5.peg.660 or 536231.5.peg.761 or 536231.5.peg.1247 or 536231.5.peg.1252 or 536231.5.peg.2316 or 536231.5.peg.2809 or 536231.5.peg.2827 or 536231.5.peg.3145 or 536231.5.peg.3275 or 536231.5.peg.3888

725. released mucin-type O-glycan No 58 exchange
   released mucin-type O-glycan No 58 ⇌  (extracellular)
   Genes: exchange_reaction

726. Alpha-L-fucosidase, mucin-type O-glycans, extracellular
   released mucin-type O-glycan No 62 + H2O → released mucin-type O-glycan No 57 + L-fucose  (extracellular)
   Genes: 536231.5.peg.2317

727. Beta-galactosidase, mucin-type O-glycans, extracellular
   released mucin-type O-glycan No 57 + H2O → released mucin-type O-glycan No 171 + D-Galactose  (extracellular)
   Genes: 536231.5.peg.642 or 536231.5.peg.652 or 536231.5.peg.660 or 536231.5.peg.761 or 536231.5.peg.1247 or 536231.5.peg.1252 or 536231.5.peg.2316 or 536231.5.peg.2809 or 536231.5.peg.2827 or 536231.5.peg.3145 or 536231.5.peg.3275 or 536231.5.peg.3888

728. Beta-N-acetylhexosaminidase, mucin-type O-glycans, extracellular
   released mucin-type O-glycan No 171 + H2O → released mucin-type O-glycan No 193 + N-acetyl-D-glucosamine  (extracellular)
   Genes: 536231.5.peg.423 or 536231.5.peg.1506

729. released mucin-type O-glycan No 193 exchange
   released mucin-type O-glycan No 193 ⇌  (extracellular)
   Genes: exchange_reaction

730. released mucin-type O-glycan No 171 exchange
   released mucin-type O-glycan No 171 ⇌  (extracellular)
   Genes: exchange_reaction

731. released mucin-type O-glycan No 57 exchange
   released mucin-type O-glycan No 57 ⇌  (extracellular)
   Genes: exchange_reaction

732. Alpha-L-fucosidase, mucin-type O-glycans, extracellular
   released mucin-type O-glycan No 63 + H2O → released mucin-type O-glycan No 81 + L-fucose  (extracellular)
   Genes: 536231.5.peg.2317

733. Beta-galactosidase, mucin-type O-glycans, extracellular
   released mucin-type O-glycan No 81 + H2O → released mucin-type O-glycan No 152 + D-Galactose  (extracellular)
   Genes: 536231.5.peg.642 or 536231.5.peg.652 or 536231.5.peg.660 or 536231.5.peg.761 or 536231.5.peg.1247 or 536231.5.peg.1252 or 536231.5.peg.2316 or 536231.5.peg.2809 or 536231.5.peg.2827 or 536231.5.peg.3145 or 536231.5.peg.3275 or 536231.5.peg.3888

734. Beta-N-acetylhexosaminidase, mucin-type O-glycans, extracellular
   released mucin-type O-glycan No 152 + H2O → released mucin-type O-glycan No 10 + N-acetyl-D-glucosamine  (extracellular)
   Genes: 536231.5.peg.423 or 536231.5.peg.1506

735. released mucin-type O-glycan No 10 exchange
   released mucin-type O-glycan No 10 ⇌  (extracellular)
   Genes: exchange_reaction

736. released mucin-type O-glycan No 152 exchange
   released mucin-type O-glycan No 152 ⇌  (extracellular)
   Genes: exchange_reaction

737. released mucin-type O-glycan No 81 exchange
   released mucin-type O-glycan No 81 ⇌  (extracellular)
   Genes: exchange_reaction

738. Alpha-L-fucosidase, mucin-type O-glycans, extracellular
   released mucin-type O-glycan No 64 + H2O → released mucin-type O-glycan No 100 + L-fucose  (extracellular)
   Genes: 536231.5.peg.2317

739. Beta-galactosidase, mucin-type O-glycans, extracellular
   released mucin-type O-glycan No 100 + H2O → released mucin-type O-glycan No 5 + D-Galactose  (extracellular)
   Genes: 536231.5.peg.642 or 536231.5.peg.652 or 536231.5.peg.660 or 536231.5.peg.761 or 536231.5.peg.1247 or 536231.5.peg.1252 or 536231.5.peg.2316 or 536231.5.peg.2809 or 536231.5.peg.2827 or 536231.5.peg.3145 or 536231.5.peg.3275 or 536231.5.peg.3888

740. Beta-galactosidase, mucin-type O-glycans, extracellular
   released mucin-type O-glycan No 100 + H2O → released mucin-type O-glycan No 164 + D-Galactose  (extracellular)
   Genes: 536231.5.peg.642 or 536231.5.peg.652 or 536231.5.peg.660 or 536231.5.peg.761 or 536231.5.peg.1247 or 536231.5.peg.1252 or 536231.5.peg.2316 or 536231.5.peg.2809 or 536231.5.peg.2827 or 536231.5.peg.3145 or 536231.5.peg.3275 or 536231.5.peg.3888

741. Beta-galactosidase, mucin-type O-glycans, extracellular
   released mucin-type O-glycan No 164 + H2O → released mucin-type O-glycan No 174 + D-Galactose  (extracellular)
   Genes: 536231.5.peg.642 or 536231.5.peg.652 or 536231.5.peg.660 or 536231.5.peg.761 or 536231.5.peg.1247 or 536231.5.peg.1252 or 536231.5.peg.2316 or 536231.5.peg.2809 or 536231.5.peg.2827 or 536231.5.peg.3145 or 536231.5.peg.3275 or 536231.5.peg.3888

742. Beta-N-acetylhexosaminidase, mucin-type O-glycans, extracellular
   released mucin-type O-glycan No 164 + H2O → released mucin-type O-glycan No 186 + N-acetyl-D-glucosamine  (extracellular)
   Genes: 536231.5.peg.423 or 536231.5.peg.1506

743. released mucin-type O-glycan No 186 exchange
   released mucin-type O-glycan No 186 ⇌  (extracellular)
   Genes: exchange_reaction

744. released mucin-type O-glycan No 164 exchange
   released mucin-type O-glycan No 164 ⇌  (extracellular)
   Genes: exchange_reaction

745. released mucin-type O-glycan No 100 exchange
   released mucin-type O-glycan No 100 ⇌  (extracellular)
   Genes: exchange_reaction

746. Alpha-L-fucosidase, mucin-type O-glycans, extracellular
   released mucin-type O-glycan No 67 + H2O → released mucin-type O-glycan No 65 + L-fucose  (extracellular)
   Genes: 536231.5.peg.2317

747. Beta-galactosidase, mucin-type O-glycans, extracellular
   released mucin-type O-glycan No 65 + H2O → released mucin-type O-glycan No 178 + D-Galactose  (extracellular)
   Genes: 536231.5.peg.642 or 536231.5.peg.652 or 536231.5.peg.660 or 536231.5.peg.761 or 536231.5.peg.1247 or 536231.5.peg.1252 or 536231.5.peg.2316 or 536231.5.peg.2809 or 536231.5.peg.2827 or 536231.5.peg.3145 or 536231.5.peg.3275 or 536231.5.peg.3888

748. Beta-N-acetylhexosaminidase, mucin-type O-glycans, extracellular
   released mucin-type O-glycan No 178 + H2O → released mucin-type O-glycan No 188 + N-acetyl-D-glucosamine  (extracellular)
   Genes: 536231.5.peg.423 or 536231.5.peg.1506

749. released mucin-type O-glycan No 188 exchange
   released mucin-type O-glycan No 188 ⇌  (extracellular)
   Genes: exchange_reaction

750. released mucin-type O-glycan No 178 exchange
   released mucin-type O-glycan No 178 ⇌  (extracellular)
   Genes: exchange_reaction

751. released mucin-type O-glycan No 65 exchange
   released mucin-type O-glycan No 65 ⇌  (extracellular)
   Genes: exchange_reaction

752. Alpha-L-fucosidase, mucin-type O-glycans, extracellular
   released mucin-type O-glycan No 68 + H2O → released mucin-type O-glycan No 66 + L-fucose  (extracellular)
   Genes: 536231.5.peg.2317

753. Beta-galactosidase, mucin-type O-glycans, extracellular
   released mucin-type O-glycan No 66 + H2O → released mucin-type O-glycan No 18 + D-Galactose  (extracellular)
   Genes: 536231.5.peg.642 or 536231.5.peg.652 or 536231.5.peg.660 or 536231.5.peg.761 or 536231.5.peg.1247 or 536231.5.peg.1252 or 536231.5.peg.2316 or 536231.5.peg.2809 or 536231.5.peg.2827 or 536231.5.peg.3145 or 536231.5.peg.3275 or 536231.5.peg.3888

754. Beta-galactosidase, mucin-type O-glycans, extracellular
   released mucin-type O-glycan No 66 + H2O → released mucin-type O-glycan No 166 + D-Galactose  (extracellular)
   Genes: 536231.5.peg.642 or 536231.5.peg.652 or 536231.5.peg.660 or 536231.5.peg.761 or 536231.5.peg.1247 or 536231.5.peg.1252 or 536231.5.peg.2316 or 536231.5.peg.2809 or 536231.5.peg.2827 or 536231.5.peg.3145 or 536231.5.peg.3275 or 536231.5.peg.3888

755. Beta-galactosidase, mucin-type O-glycans, extracellular
   released mucin-type O-glycan No 166 + H2O → released mucin-type O-glycan No 175 + D-Galactose  (extracellular)
   Genes: 536231.5.peg.642 or 536231.5.peg.652 or 536231.5.peg.660 or 536231.5.peg.761 or 536231.5.peg.1247 or 536231.5.peg.1252 or 536231.5.peg.2316 or 536231.5.peg.2809 or 536231.5.peg.2827 or 536231.5.peg.3145 or 536231.5.peg.3275 or 536231.5.peg.3888

756. Beta-N-acetylhexosaminidase, mucin-type O-glycans, extracellular
   released mucin-type O-glycan No 166 + H2O → released mucin-type O-glycan No 189 + N-acetyl-D-glucosamine  (extracellular)
   Genes: 536231.5.peg.423 or 536231.5.peg.1506

757. released mucin-type O-glycan No 189 exchange
   released mucin-type O-glycan No 189 ⇌  (extracellular)
   Genes: exchange_reaction

758. released mucin-type O-glycan No 166 exchange
   released mucin-type O-glycan No 166 ⇌  (extracellular)
   Genes: exchange_reaction

759. released mucin-type O-glycan No 66 exchange
   released mucin-type O-glycan No 66 ⇌  (extracellular)
   Genes: exchange_reaction

760. Alpha-L-fucosidase, mucin-type O-glycans, extracellular
   released mucin-type O-glycan No 6 + H2O → released mucin-type O-glycan No 101 + L-fucose  (extracellular)
   Genes: 536231.5.peg.2317

761. Beta-galactosidase, mucin-type O-glycans, extracellular
   released mucin-type O-glycan No 101 + H2O → released mucin-type O-glycan No 167 + D-Galactose  (extracellular)
   Genes: 536231.5.peg.642 or 536231.5.peg.652 or 536231.5.peg.660 or 536231.5.peg.761 or 536231.5.peg.1247 or 536231.5.peg.1252 or 536231.5.peg.2316 or 536231.5.peg.2809 or 536231.5.peg.2827 or 536231.5.peg.3145 or 536231.5.peg.3275 or 536231.5.peg.3888

762. released mucin-type O-glycan No 101 exchange
   released mucin-type O-glycan No 101 ⇌  (extracellular)
   Genes: exchange_reaction

763. Alpha-L-fucosidase, mucin-type O-glycans, extracellular
   released mucin-type O-glycan No 7 + H2O → released mucin-type O-glycan No 88 + L-fucose  (extracellular)
   Genes: 536231.5.peg.2317

764. released mucin-type O-glycan No 88 exchange
   released mucin-type O-glycan No 88 ⇌  (extracellular)
   Genes: exchange_reaction

765. Alpha-L-fucosidase, mucin-type O-glycans, extracellular
   released mucin-type O-glycan No 9 + H2O → released mucin-type O-glycan No 103 + L-fucose  (extracellular)
   Genes: 536231.5.peg.2317

766. released mucin-type O-glycan No 103 exchange
   released mucin-type O-glycan No 103 ⇌  (extracellular)
   Genes: exchange_reaction

767. Alpha-L-fucosidase, mucin-type O-glycans, extracellular
   mucin-type O-glycan No 162 + H2O → mucin-type O-glycan No 126 + L-fucose  (extracellular)
   Genes: 536231.5.peg.2317

768. Beta-galactosidase, mucin-type O-glycans, extracellular
   mucin-type O-glycan No 126 + H2O → mucin-type O-glycan No 165 + D-Galactose  (extracellular)
   Genes: 536231.5.peg.642 or 536231.5.peg.652 or 536231.5.peg.660 or 536231.5.peg.761 or 536231.5.peg.1247 or 536231.5.peg.1252 or 536231.5.peg.2316 or 536231.5.peg.2809 or 536231.5.peg.2827 or 536231.5.peg.3145 or 536231.5.peg.3275 or 536231.5.peg.3888

769. Beta-N-acetylhexosaminidase, mucin-type O-glycans, extracellular
   mucin-type O-glycan No 165 + H2O → mucin-type O-glycan No 187 + N-acetyl-D-glucosamine  (extracellular)
   Genes: 536231.5.peg.423 or 536231.5.peg.1506

770. mucin-type O-glycan No 187 exchange
   mucin-type O-glycan No 187 ⇌  (extracellular)
   Genes: exchange_reaction

771. mucin-type O-glycan No 165 exchange
   mucin-type O-glycan No 165 ⇌  (extracellular)
   Genes: exchange_reaction

772. mucin-type O-glycan No 126 exchange
   mucin-type O-glycan No 126 ⇌  (extracellular)
   Genes: exchange_reaction

773. Alpha-L-fucosidase, mucin-type O-glycans, extracellular
   mucin-type O-glycan No 17 + H2O → mucin-type O-glycan No 19 + L-fucose  (extracellular)
   Genes: 536231.5.peg.2317

774. mucin-type O-glycan No 19 exchange
   mucin-type O-glycan No 19 ⇌  (extracellular)
   Genes: exchange_reaction

775. Alpha-L-fucosidase, mucin-type O-glycans, extracellular
   mucin-type O-glycan No 33 + H2O → mucin-type O-glycan No 75 + L-fucose  (extracellular)
   Genes: 536231.5.peg.2317

776. Beta-galactosidase, mucin-type O-glycans, extracellular
   mucin-type O-glycan No 75 + H2O → mucin-type O-glycan No 146 + D-Galactose  (extracellular)
   Genes: 536231.5.peg.642 or 536231.5.peg.652 or 536231.5.peg.660 or 536231.5.peg.761 or 536231.5.peg.1247 or 536231.5.peg.1252 or 536231.5.peg.2316 or 536231.5.peg.2809 or 536231.5.peg.2827 or 536231.5.peg.3145 or 536231.5.peg.3275 or 536231.5.peg.3888

777. mucin-type O-glycan No 146 exchange
   mucin-type O-glycan No 146 ⇌  (extracellular)
   Genes: exchange_reaction

778. Alpha-L-fucosidase, mucin-type O-glycans, extracellular
   mucin-type O-glycan No 146 + H2O → mucin-type O-glycan No 23 + L-fucose  (extracellular)
   Genes: 536231.5.peg.2317

779. Alpha-L-fucosidase, mucin-type O-glycans, extracellular
   mucin-type O-glycan No 146 + H2O → mucin-type O-glycan No 144 + L-fucose  (extracellular)
   Genes: 536231.5.peg.2317

780. mucin-type O-glycan No 75 exchange
   mucin-type O-glycan No 75 ⇌  (extracellular)
   Genes: exchange_reaction

781. Alpha-L-fucosidase, mucin-type O-glycans, extracellular
   mucin-type O-glycan No 75 + H2O → mucin-type O-glycan No 74 + L-fucose  (extracellular)
   Genes: 536231.5.peg.2317

782. Alpha-L-fucosidase, mucin-type O-glycans, extracellular
   mucin-type O-glycan No 75 + H2O → mucin-type O-glycan No 25 + L-fucose  (extracellular)
   Genes: 536231.5.peg.2317

783. Beta-galactosidase, mucin-type O-glycans, extracellular
   mucin-type O-glycan No 25 + H2O → mucin-type O-glycan No 23 + D-Galactose  (extracellular)
   Genes: 536231.5.peg.642 or 536231.5.peg.652 or 536231.5.peg.660 or 536231.5.peg.761 or 536231.5.peg.1247 or 536231.5.peg.1252 or 536231.5.peg.2316 or 536231.5.peg.2809 or 536231.5.peg.2827 or 536231.5.peg.3145 or 536231.5.peg.3275 or 536231.5.peg.3888

784. mucin-type O-glycan No 25 exchange
   mucin-type O-glycan No 25 ⇌  (extracellular)
   Genes: exchange_reaction

785. Alpha-L-fucosidase, mucin-type O-glycans, extracellular
   mucin-type O-glycan No 25 + H2O → mucin-type O-glycan No 77 + L-fucose  (extracellular)
   Genes: 536231.5.peg.2317

786. Beta-galactosidase, mucin-type O-glycans, extracellular
   mucin-type O-glycan No 77 + H2O → Core 2 + D-Galactose  (extracellular)
   Genes: 536231.5.peg.642 or 536231.5.peg.652 or 536231.5.peg.660 or 536231.5.peg.761 or 536231.5.peg.1247 or 536231.5.peg.1252 or 536231.5.peg.2316 or 536231.5.peg.2809 or 536231.5.peg.2827 or 536231.5.peg.3145 or 536231.5.peg.3275 or 536231.5.peg.3888

787. Beta-galactosidase, mucin-type O-glycans, extracellular
   mucin-type O-glycan No 77 + H2O → mucin-type O-glycan No 148 + D-Galactose  (extracellular)
   Genes: 536231.5.peg.642 or 536231.5.peg.652 or 536231.5.peg.660 or 536231.5.peg.761 or 536231.5.peg.1247 or 536231.5.peg.1252 or 536231.5.peg.2316 or 536231.5.peg.2809 or 536231.5.peg.2827 or 536231.5.peg.3145 or 536231.5.peg.3275 or 536231.5.peg.3888

788. mucin-type O-glycan No 77 exchange
   mucin-type O-glycan No 77 ⇌  (extracellular)
   Genes: exchange_reaction

789. Alpha-L-fucosidase, mucin-type O-glycans, extracellular
   mucin-type O-glycan No 33 + H2O → mucin-type O-glycan No 70 + L-fucose  (extracellular)
   Genes: 536231.5.peg.2317

790. Alpha-L-fucosidase, mucin-type O-glycans, extracellular
   mucin-type O-glycan No 33 + H2O → mucin-type O-glycan No 76 + L-fucose  (extracellular)
   Genes: 536231.5.peg.2317

791. mucin-type O-glycan No 76 exchange
   mucin-type O-glycan No 76 ⇌  (extracellular)
   Genes: exchange_reaction

792. Alpha-L-fucosidase, mucin-type O-glycans, extracellular
   mucin-type O-glycan No 76 + H2O → mucin-type O-glycan No 25 + L-fucose  (extracellular)
   Genes: 536231.5.peg.2317

793. Alpha-L-fucosidase, mucin-type O-glycans, extracellular
   mucin-type O-glycan No 76 + H2O → mucin-type O-glycan No 27 + L-fucose  (extracellular)
   Genes: 536231.5.peg.2317

794. Alpha-L-fucosidase, mucin-type O-glycans, extracellular
   mucin-type O-glycan No 35 + H2O → mucin-type O-glycan No 31 + L-fucose  (extracellular)
   Genes: 536231.5.peg.2317

795. Alpha-galactosidase, mucin-type O-glycans, extracellular
   mucin-type O-glycan No 31 + H2O → mucin-type O-glycan No 26 + D-Galactose  (extracellular)
   Genes: 536231.5.peg.370 or 536231.5.peg.637 or 536231.5.peg.758 or 536231.5.peg.1240 or 536231.5.peg.1255

796. Beta-galactosidase, mucin-type O-glycans, extracellular
   mucin-type O-glycan No 31 + H2O → mucin-type O-glycan No 137 + D-Galactose  (extracellular)
   Genes: 536231.5.peg.642 or 536231.5.peg.652 or 536231.5.peg.660 or 536231.5.peg.761 or 536231.5.peg.1247 or 536231.5.peg.1252 or 536231.5.peg.2316 or 536231.5.peg.2809 or 536231.5.peg.2827 or 536231.5.peg.3145 or 536231.5.peg.3275 or 536231.5.peg.3888

797. mucin-type O-glycan No 31 exchange
   mucin-type O-glycan No 31 ⇌  (extracellular)
   Genes: exchange_reaction

798. Alpha-L-fucosidase, mucin-type O-glycans, extracellular
   mucin-type O-glycan No 31 + H2O → mucin-type O-glycan No 97 + L-fucose  (extracellular)
   Genes: 536231.5.peg.2317

799. Alpha-L-fucosidase, mucin-type O-glycans, extracellular
   mucin-type O-glycan No 35 + H2O → mucin-type O-glycan No 92 + L-fucose  (extracellular)
   Genes: 536231.5.peg.2317

800. Alpha-galactosidase, mucin-type O-glycans, extracellular
   mucin-type O-glycan No 92 + H2O → mucin-type O-glycan No 28 + D-Galactose  (extracellular)
   Genes: 536231.5.peg.370 or 536231.5.peg.637 or 536231.5.peg.758 or 536231.5.peg.1240 or 536231.5.peg.1255

801. mucin-type O-glycan No 92 exchange
   mucin-type O-glycan No 92 ⇌  (extracellular)
   Genes: exchange_reaction

802. Alpha-L-fucosidase, mucin-type O-glycans, extracellular
   mucin-type O-glycan No 92 + H2O → mucin-type O-glycan No 97 + L-fucose  (extracellular)
   Genes: 536231.5.peg.2317